KBase model GCF_001456215.1, a genome-scale metabolic model of Staphylococcus aureus: subsystems with one or two reactions
The model file names no subsystems; reactions are grouped by the subsystem or pathway that their identifiers have in BiGG, VMH, KEGG or MetaCyc, so a group may be only a fragment of its pathway.

Biosynthesis of siderophore group nonribosomal peptides
1. Isochorismate pyruvate-hydrolase, EC 3.3.2.1
   H2O + Isochorismate → Pyruvate + 2,3-Dihydroxy-2,3-dihydrobenzoate  (cytosol)
   Genes: NI36_RS13240

Starch and sucrose metabolism
1. maltose glucohydrolase, EC 3.2.1.20
   H2O + Maltose → 2 D-Glucose  (cytosol)
   Genes: NI36_RS08110
2. alpha,alpha-Trehalose-6-phosphate phosphoglucohydrolase, EC 3.2.1.122, 3.2.1.93
   H2O + Trehalose 6-phosphate ⇌ D-Glucose + D-glucose-6-phosphate  (cytosol)
   Genes: NI36_RS02230

S-adenosyl-L-methionine cycle I
1. S-ribosylhomocysteine lyase, EC 4.4.1.21
   S-Ribosylhomocysteine → Homocysteine + 4-5-dihydroxy-2-3-pentanedione  (cytosol)
   Genes: NI36_RS10445

glycerol-3-phosphate to cytochrome bo oxidase electron transfer
1. sn-glycerol 3-phosphate:ubiquinone-8 oxidoreductase, EC 1.1.5.3, 1.1.99.5
   Glycerol-3-phosphate + Ubiquinone-8 → Glycerone-phosphate + Ubiquinol-8  (cytosol)
   Genes: NI36_RS06330
2. anaerobic glycerol-3-phosphate dehydrogenase, EC 1.1.5.3, 1.1.99.5
   Glycerol-3-phosphate + 2-Demethylmenaquinone 8 → Glycerone-phosphate + 2-Demethylmenaquinol 8  (cytosol)
   Genes: NI36_RS06330

Methionine Metabolism
1. L-Serine hydro-lyase (adding homocysteine), EC 4.2.1.22
   L-Serine + Homocysteine ⇌ H2O + Cystathionine  (cytosol)
   Genes: NI36_RS02150

Cysteine Metabolism
1. O3-acetyl-L-serine:thiosulfate 2-amino-2-carboxyethyltransferase (reducing, L-cysteine-forming), EC 2.5.1.47, 2.5.1.49
   H2S2O3 + O-Acetyl-L-serine + trdrd → Acetate + H+ + Sulfite + L-Cysteine + trdox  (cytosol)
   Genes: NI36_RS00500 and NI36_RS02460

Taurine and hypotaurine metabolism
1. ATP:acetate phosphotransferase, EC 2.7.2.1, 2.7.2.15
   ATP + Acetate ⇌ ADP + Acetylphosphate  (cytosol)
   Genes: NI36_RS09125
2. acetyl-CoA:phosphate acetyltransferase, EC 2.3.1.8
   Phosphate + Acetyl-CoA ⇌ CoA + Acetylphosphate  (cytosol)
   Genes: NI36_RS02930

Polycyclic aromatic hydrocarbon degradation
1. 1-hydroxy-2-naphthoate,NADH:oxygen oxidoreductase (2-hydroxylating, decarboxylating), EC 1.14.13.1, 1.14.13.135
   NADH + O2 + 2 H+ + 1-Hydroxy-2-naphthoate → H2O + NAD + CO2 + 1,2-Naphthalenediol  (cytosol)
   Genes: NI36_RS11340

Inositol phosphate metabolism
1. 1D-myo-Inositol 1-phosphate phosphohydrolase, EC 3.1.3.25
   H2O + Inositol 1-phosphate → Phosphate + L-Inositol  (cytosol)
   Genes: NI36_RS05310
2. 1D-myo-Inositol 4-phosphate phosphohydrolase, EC 3.1.3.25
   H2O + Inositol 4-phosphate → Phosphate + L-Inositol  (cytosol)
   Genes: NI36_RS05310

Purine and Pyrimidine Biosynthesis
1. dihydroorotic acid (menaquinone-8), EC 1.3.3.1
   S-Dihydroorotate + Menaquinone 8 → Orotate + Menaquinol 8  (cytosol)
   Genes: NI36_RS12895

poly(ribitol phosphate) wall teichoic acid biosynthesis I (B. subtilis)
1. UDP-N-acetyl-D-mannosamine:N-acetyl-beta-D-glucosaminyldiphosphoundecaprenol beta-1,4-N-acetylmannosaminyltransferase, EC 2.4.1.187
   UDP-N-acetyl-D-mannosamine + Undecaprenyl diphospho N-acetyl-glucosamine ⇌ UDP + N-Acetyl-beta-D-mannosaminyl-1,4-N-acetyl-D- glucosaminyldiphosphoundecaprenol  (cytosol)
   Genes: NI36_RS03180

Cyanoamino acid metabolism
1. (5-Glutamyl)-peptide:amino-acid 5-glutamyltransferase, EC 2.3.2.2
   L-Glutamate + L-3-Cyanoalanine ⇌ H2O + gamma-Glutamyl-beta-cyanoalanine  (cytosol)
   Genes: NI36_RS00925

glycerol degradation I
1. glycerol transport in/out via diffusion reversible
   Glycerol [cytosol] ⇌ Glycerol [extracellular space]
   Genes: NI36_RS06320

Butirosin and neomycin biosynthesis
1. FMNH2:NAD+ oxidoreductase, EC 1.5.1.-, 1.5.1.29, 1.5.1.39
   NADH + FMN + 2 H+ → NAD + FMNH2  (cytosol)
   Genes: NI36_RS01605

Teichoic acid biosynthesis
1. trans-hexaprenyltranstransferase, EC 2.5.1.-, 2.5.1.30
   Isopentenyldiphosphate + all-trans-Hexaprenyl diphosphate → PPi + H+ + all-trans-Heptaprenyl diphosphate  (cytosol)
   Genes: NI36_RS07240 and NI36_RS07250

superpathway of phospholipid biosynthesis I (bacteria)
1. acyl-CoA:sn-glycerol-3-phosphate 1-O-acyltransferase, EC 2.3.1.15
   Glycerol-3-phosphate + strcoa → CoA + 1-octadecanoyl-sn-glycerol 3-phosphate  (cytosol)
   Genes: NI36_RS05955 and NI36_RS06650

Carbon fixation in photosynthetic organisms
1. Sedoheptulose 1,7-bisphosphate D-glyceraldehyde-3-phosphate-lyase, EC 4.1.2.-, 4.1.2.13
   Sedoheptulose 1,7-bisphosphate ⇌ Glycerone-phosphate + D-Erythrose4-phosphate  (cytosol)
   Genes: NI36_RS10395 or NI36_RS13000
2. D-Fructose 6-phosphate:D-glyceraldehyde-3-phosphate glycolaldehyde transferase, EC 2.2.1.1
   D-fructose-6-phosphate + Glyceraldehyde3-phosphate ⇌ D-Xylulose5-phosphate + D-Erythrose4-phosphate  (cytosol)
   Genes: NI36_RS06595

Peptidoglycan Metabolism
1. Undecaprenyl-diphospho-N-acetylmuramoyl-(N-acetylglucosamine)-, EC 6.3.1.2
   ATP + NH3 + Undecaprenyl-diphospho-N-acetylmuramoyl-(N-acetylglucosamine)-L-alanyl-D-glutamyl-L-lysyl-D-alanyl-D-alanine → ADP + Phosphate + H+ + Undecaprenyl-diphospho-N-acetylmuramoyl-(N-acetylglucosamine)-L-alanyl-D-glutaminyl-L-lysyl-D-alanyl-D-alanine  (cytosol)
   Genes: NI36_RS06370

Synthesis and degradation of ketone bodies
1. acetyl-CoA:acetoacetyl-CoA C-acetyltransferase (thioester-hydrolysing, carboxymethyl-forming), EC 2.3.3.10, 4.1.3.5
   H2O + Acetyl-CoA + Acetoacetyl-CoA → CoA + H+ + HMG-CoA  (cytosol)
   Genes: NI36_RS00195 and NI36_RS12665

Transport, Outer Membrane Porin
1. FE3t4
   fe3 [extracellular space] → fe3 [cytosol]
   Genes: NI36_RS01620 and NI36_RS01625
2. Potassium uptake, EC 1.A.1.-.-
   K+ [extracellular space] ⇌ K+ [cytosol]
   Genes: NI36_RS01715

Transport, periplasmatic
1. Uridine permease
   H+ [extracellular space] + Uridine [extracellular space] ⇌ H+ [cytosol] + Uridine [cytosol]
   Genes: NI36_RS02585

Lipoic acid metabolism
1. ATP:lipoate adenylyltransferase, EC 2.7.7.63
   ATP + Lipoate ⇌ PPi + Lipoyl-AMP  (cytosol)
   Genes: NI36_RS04895 and NI36_RS01550

superoxide radicals degradation
1. Superoxide:superoxide oxidoreductase, EC 1.15.1.1
   2 H+ + 2 O2- → O2 + H2O2  (cytosol)
   Genes: (NI36_RS08345 and NI36_RS00595) or (NI36_RS08345 and NI36_RS00595)

superpathway of chorismate metabolism
1. GTP 7,8-8,9-dihydrolase, EC 3.5.4.16
   H2O + GTP → Formate + H+ + 7,8-Dihydroneopterin 3'-triphosphate  (cytosol)
   Genes: NI36_RS02820
2. 1,4-dihydroxy-2-naphthoate octaprenyltransferase, EC 2.5.1.74
   1-4-Dihydroxy-2-naphthoate + Farnesylfarnesylgeraniol → CO2 + PPi + 2-Demethylmenaquinol 8  (cytosol)

TCA cycle VII (acetate-producers)
1. FAD-dependent malate dehydrogenase, EC 1.1.5.4, 1.1.99.16
   L-Malate + Ubiquinone-8 → Oxaloacetate + Ubiquinol-8  (cytosol)
   Genes: NI36_RS13005 and NI36_RS11665

Streptomycin biosynthesis
1. 1D-myo-Inositol 3-phosphate phosphohydrolase, EC 3.1.3.25
   H2O + Inositol 3-phosphate → Phosphate + L-Inositol  (cytosol)
   Genes: NI36_RS05310
2. ATP:D-glucose 6-phosphotransferase, EC 2.7.1.1, 2.7.1.2
   ATP + D-Glucose ⇌ ADP + H+ + D-glucose-6-phosphate  (cytosol)
   Genes: NI36_RS08315

Dioxin degradation
1. salicylate,NADH:oxygen oxidoreductase (1-hydroxylating, decarboxylating), EC 1.14.13.1
   NADH + O2 + 2 H+ + SALC → H2O + NAD + CO2 + Catechol  (cytosol)
   Genes: NI36_RS11340

rubber biosynthesis
1. Farnesyl diphosphate:Isopentenyl diphosphate farnesyl cistransferase, EC 2.5.1.-
   Isopentenyldiphosphate + Farnesyldiphosphate → PPi + H+ + trans,trans,cis-Geranylgeranyl diphosphate  (cytosol)
   Genes: NI36_RS06130

Lipids
1. acyl-CoA dehydrogenase (hexadecanoyl-CoA)
   NADH + H+ + (2E)-Hexadecenoyl-CoA → NAD + Palmitoyl-CoA  (cytosol)
   Genes: NI36_RS00805 and NI36_RS11230

glycerol degradation V
1. Phosphoenolpyruvate:glycerone phosphotransferase, EC 2.7.1.121
   Phosphoenolpyruvate + Glycerone ⇌ Pyruvate + Glycerone-phosphate  (cytosol)
   Genes: NI36_RS03260 or NI36_RS03260 or NI36_RS03255 or NI36_RS03250

Glutathione metabolism
1. glutathione gamma-glutamylaminopeptidase, EC 2.3.2.2, 3.4.19.13
   H2O + GSH ⇌ L-Glutamate + Cys-Gly  (cytosol)
   Genes: NI36_RS00925
2. L-cysteinylglycine dipeptidase, EC 3.4.11.1, 3.4.11.2, 3.4.11.23
   H2O + Cys-Gly ⇌ Glycine + L-Cysteine  (cytosol)
   Genes: NI36_RS04445 or NI36_RS08225

heterolactic fermentation
1. rxn11040, EC 1.1.1.343, 1.1.1.44
   NAD + 6-Phospho-D-gluconate ⇌ NADH + CO2 + D-Ribulose5-phosphate  (cytosol)
   Genes: NI36_RS08130

ATP biosynthesis
1. F(1)-ATPase, EC 3.6.3.14, 7.1.2.2
   ADP [cytosol] + Phosphate [cytosol] + 4 H+ [extracellular space] ⇌ H2O [cytosol] + ATP [cytosol] + 3 H+ [cytosol]
   Genes: NI36_RS10290 and NI36_RS10300 and NI36_RS10295 and NI36_RS10285 and NI36_RS10280

Carbohydrates and related molecules
1. 6-phospho-beta-glucosidase
   H2O + Salicin-6P → D-glucose-6-phosphate + Saligenin  (cytosol)
   Genes: NI36_RS01230

adenosylcobalamin biosynthesis II (aerobic)
1. S-adenosyl-L-methionine:uroporphyrinogen-III C-methyltransferase, EC 2.1.1.107
   S-Adenosyl-L-methionine + UroporphyrinogenIII ⇌ S-Adenosyl-homocysteine + H+ + Precorrin 1  (cytosol)
   Genes: NI36_RS11830
2. S-adenosyl-L-methionine:precorrin-1 C-methyltransferase, EC 2.1.1.107
   S-Adenosyl-L-methionine + Precorrin 1 ⇌ S-Adenosyl-homocysteine + Precorrin 2  (cytosol)
   Genes: NI36_RS11830

superpathway of methylglyoxal degradation
1. D-lactate dehydrogenase, EC 1.1.-.-, 1.1.2.4, 1.1.5.-
   D-Lactate + Ubiquinone-8 → Pyruvate + Ubiquinol-8  (cytosol)
   Genes: NI36_RS12545 and NI36_RS12740

aerobic respiration I (cytochrome c)
1. dihydronicotinamide adenine dinucleotide-coenzyme Q reductase, EC 1.6.5.2, 1.6.5.3, 1.6.5.9
   NADH + H+ + Ubiquinone-8 → NAD + Ubiquinol-8  (cytosol)
   Genes: (NI36_RS04425 and NI36_RS04440) or NI36_RS02115
2. fumarate reductase complex (i.e. FRD, involved in anaerobic respiration, repressed in aerobic respiration), EC 1.3.5.1, 1.3.99.1
   Succinate + Ubiquinone-8 ⇌ Fumarate + Ubiquinol-8  (cytosol)
   Genes: NI36_RS05530 or NI36_RS05525 or (NI36_RS05530 and NI36_RS05535)

ophiobolin F biosynthesis
1. geranylgeranyl-diphosphate:isopentenyl-diphosphate transtransferase, EC 2.5.1.81
   Isopentenyldiphosphate + Geranylgeranyl diphosphate → PPi + H+ + pendp  (cytosol)
   Genes: NI36_RS07240 or NI36_RS07250

enterobacterial common antigen biosynthesis
1. UDP-N-acetyl-D-glucosamine:undecaprenyl-phosphate N-acetyl-D-glucosamine phosphotransferase, EC 2.7.8.33
   UDP-N-acetylglucosamine + Undecaprenylphosphate ⇌ UMP + Undecaprenyl diphospho N-acetyl-glucosamine  (cytosol)
   Genes: NI36_RS03765

Quinone Biosynthesis
1. PPTT, EC 2.5.1.-, 2.5.1.33
   Isopentenyldiphosphate + pendp → PPi + H+ + all-trans-Hexaprenyl diphosphate  (cytosol)
   Genes: NI36_RS07240 or NI36_RS07250

pyruvate fermentation to hexanol (engineered)
1. trans-2-hexenoyl-CoA  reductase (NAD+), EC 1.3.1.44
   NADH + H+ + (2E)-Hexenoyl-CoA → NAD + Hexanoyl-CoA  (cytosol)
   Genes: NI36_RS00805 and NI36_RS11230

pyruvate to cytochrome bo oxidase electron transfer
1. pyruvic (cytochrome b1) dehydrogenase, EC 1.2.2.2, 1.2.5.1
   H2O + Pyruvate + Ubiquinone-8 → CO2 + Acetate + Ubiquinol-8  (cytosol)
   Genes: NI36_RS12630 or NI36_RS12630

long-chain fatty acid activation
1. acyl-coenzyme A ligase, EC 6.2.1.3
   ATP + CoA + ocdca → PPi + AMP + H+ + strcoa  (cytosol)
   Genes: NI36_RS01055 and NI36_RS02860 and NI36_RS00815
2. acyl-coenzyme A ligase, EC 6.2.1.3
   ATP + CoA + Myristic acid → PPi + AMP + H+ + Myristoyl-CoA  (cytosol)
   Genes: NI36_RS01055 and NI36_RS02860 and NI36_RS00815

Methionine and cysteine metabolism
1. O-Succinyl-L-homoserine succinate-lyase (adding cysteine), EC 2.5.1.48
   Succinate + H+ + Cystathionine ⇌ L-Cysteine + O-Succinyl-L-homoserine  (cytosol)
   Genes: NI36_RS01705

Valine, leucine, and isoleucine metabolism
1. 3-Hydroxy-2-methylpropanoate:NAD+ oxidoreductase, EC 1.1.1.31
   NAD + 3-Hydroxyisobutyrate ⇌ NADH + H+ + 3-Oxo-2-methylpropanoate  (cytosol)
   Genes: NI36_RS01045 and NI36_RS11550

Central Metabolism
1. 2-oxoglutarate synthase (rev), EC 1.2.7.3
   CO2 + H+ + Succinyl-CoA + Reducedferredoxin ⇌ CoA + 2-Oxoglutarate + Oxidizedferredoxin  (cytosol)
   Genes: NI36_RS06275 or NI36_RS06280

Carbon fixation pathways in prokaryotes
1. Succinate:(acceptor) oxidoreductase, EC 1.3.99.1
   Fumarate + FADH2 → FAD + Succinate + H+  (cytosol)
   Genes: NI36_RS05525 and NI36_RS05530 and NI36_RS05535

superpathway of cytosolic glycolysis (plants), pyruvate dehydrogenase and TCA cycle
1. 2-Oxoglutarate dehydrogenase complex, EC 1.2.1.M9, 1.2.4.2, 1.8.1.4
   NAD + CoA + 2-Oxoglutarate ⇌ NADH + CO2 + Succinyl-CoA  (cytosol)
   Genes: NI36_RS06960 or NI36_RS06955

Channel-type facilitator
1. potassium transport out via proton antiport, EC 2.A.37.-.-
   H+ [extracellular space] + K+ [cytosol] ⇌ H+ [cytosol] + K+ [extracellular space]
   Genes: NI36_RS05210

Nucleotide Metabolism
1. adenylate kinase (Inorganic triphosphate)
   AMP + Triphosphate ⇌ ADP + PPi  (cytosol)
   Genes: NI36_RS10945

arsenic detoxification (mammals)
1. arsenite transporter via uniport
   Arsenite [cytosol] ⇌ Arsenite [extracellular space]
   Genes: NI36_RS09465

Aminobenzoate degradation
1. 4-Nitrophenyl phosphate phosphohydrolase, EC 3.1.3.1, 3.1.3.2, 3.1.3.41
   H2O + 4-Nitrophenyl phosphate → Phosphate + PNP  (cytosol)
   Genes: NI36_RS13145

superpathway of histidine, purine, and pyrimidine biosynthesis
1. (S)-dihydroorotate:quinone oxidoreductase, EC 1.3.3.1, 1.3.5.2
   S-Dihydroorotate + Ubiquinone-8 → Orotate + Ubiquinol-8  (cytosol)
   Genes: NI36_RS12895

Sulfur metabolism
1. hydrogen-sulfide:NADP+ oxidoreductase, EC 1.8.1.2, 1.8.2.2
   3 H2O + 3 NADP + H2S ⇌ 3 NADPH + 3 H+ + Sulfite  (cytosol)
   Genes: NI36_RS13085

sedoheptulose bisphosphate bypass
1. ATP:Sedoheptulose 7-phosphate 1-phosphotransferase, EC 2.7.1.11
   ATP + Sedoheptulose7-phosphate ⇌ ADP + H+ + Sedoheptulose 1,7-bisphosphate  (cytosol)
   Genes: NI36_RS09060

pyruvate fermentation to ethanol II
1. pyruvate carboxy-lyase (acetaldehyde-forming), EC 4.1.1.1
   Pyruvate + H+ ⇌ CO2 + Acetaldehyde  (cytosol)
   Genes: NI36_RS00860

pentose phosphate pathway (oxidative branch) I
1. D-glucose-6-phosphate:NADP+ 1-oxidoreductase, EC 1.1.1.363, 1.1.1.49
   NADP + D-glucose-6-phosphate ⇌ NADPH + H+ + 6-phospho-D-glucono-1-5-lactone  (cytosol)
   Genes: NI36_RS08100

Fatty acid activation
1. fatty-acid--CoA ligase (octadecenoate)
   ATP + CoA + octadecenoate → PPi + AMP + Octadecenoyl-CoA  (cytosol)
   Genes: NI36_RS01055 and NI36_RS02860 and NI36_RS00815

Benzoate degradation
1. 4-oxalocrotonate tautomerase, EC 5.3.2.-, 5.3.2.6
   2-Hydroxymuconate → 4-Oxalocrotonate  (cytosol)
   Genes: NI36_RS06705

Fatty Acid Metabolism
1. Palmitoyl-CoA desaturase (n-C16:0CoA -> n-C16:1CoA)
   2 H2O + NADP + Hexadecenoyl-CoA → NADPH + O2 + 2 H+ + Palmitoyl-CoA  (cytosol)
2. Fatty acid oxidation (n-C16:1)
   7 NADH + PPi + AMP + 8 Acetyl-CoA + 2 H+ + 6 FADH2 → 7 H2O + ATP + 7 NAD + 8 CoA + 6 FAD + hexadecenoate  (cytosol)

trehalose biosynthesis I
1. UDPglucose:D-glucose-6-phosphate 1-alpha-D-glucosyltransferase, EC 2.4.1.15
   UDP + Trehalose 6-phosphate → UDP-glucose + D-glucose-6-phosphate  (cytosol)

L-lysine biosynthesis I
1. L-Aspartate-4-semialdehyde hydro-lyase (adding pyruvate and cyclizing), EC 4.2.1.52
   Pyruvate + L-Aspartate4-semialdehyde → 2 H2O + H+ + Dihydrodipicolinate  (cytosol)